# Pantothenate and CoA biosynthesis - Anaeromyxobacter dehalogenans 2CP-C
KEGG pathway ade00770
Organism: Anaeromyxobacter dehalogenans 2CP-C (Prokaryotes > Bacteria > Myxococcota > Anaeromyxobacter)
Derived from the reference map by orthology, which does not show that the pathway is active here.
Class: Metabolism > Metabolism of cofactors and vitamins

## Pantothenate biosynthesis, valine/L-aspartate => pantothenate (module M00119, complete in this genome)
(1) L-Valine <=> 3-Methyl-2-oxobutanoic acid. L-Valine + 2-Oxoglutarate <=> 3-Methyl-2-oxobutanoic acid + L-Glutamate (R01214, EC 2.6.1.42). Catalysed by branched-chain amino acid aminotransferase: Adeh_1052, Adeh_2654, Adeh_3428.
(2) 3-Methyl-2-oxobutanoic acid => 2-Dehydropantoate. 5,10-Methylenetetrahydrofolate + 3-Methyl-2-oxobutanoic acid + H2O <=> Tetrahydrofolate + 2-Dehydropantoate (R01226, EC 2.1.2.11). Catalysed by 3-methyl-2-oxobutanoate hydroxymethyltransferase: Adeh_3682.
(3) 2-Dehydropantoate <=> (R)-Pantoate. (R)-Pantoate + NADP+ <=> 2-Dehydropantoate + NADPH + H+ (R02472, EC 1.1.1.169). Catalysed by 2-dehydropantoate 2-reductase: Adeh_2159, Adeh_2270.
(4) New starting compound: L-Aspartate => beta-Alanine. L-Aspartate <=> beta-Alanine + CO2 (R00489, EC 4.1.1.11). Catalysed by aspartate 1-decarboxylase: Adeh_4051.
(5) (R)-Pantoate + beta-Alanine => Pantothenate. ATP + (R)-Pantoate + beta-Alanine <=> AMP + Diphosphate + Pantothenate (R02473, EC 6.3.2.1). Catalysed by pantoate--beta-alanine ligase: Adeh_3681.

## Coenzyme A biosynthesis, pantothenate => CoA (module M00120, complete in this genome)
(1) Pantothenate => D-4'-Phosphopantothenate. ATP + Pantothenate <=> ADP + D-4'-Phosphopantothenate (R03018, EC 2.7.1.33). Catalysed by type III pantothenate kinase: Adeh_2387.
(2) D-4'-Phosphopantothenate => (R)-4'-Phosphopantothenoyl-L-cysteine. CTP + D-4'-Phosphopantothenate + L-Cysteine <=> CMP + Diphosphate + (R)-4'-Phosphopantothenoyl-L-cysteine (R04231, EC 6.3.2.5). Catalysed by phosphopantothenoylcysteine decarboxylase / phosphopantothenate---cysteine ligase: Adeh_2372.
(3) (R)-4'-Phosphopantothenoyl-L-cysteine => Pantetheine 4'-phosphate. (R)-4'-Phosphopantothenoyl-L-cysteine <=> Pantetheine 4'-phosphate + CO2 (R03269, EC 4.1.1.36). Catalysed by phosphopantothenoylcysteine decarboxylase / phosphopantothenate---cysteine ligase: Adeh_2372.
(4) Pantetheine 4'-phosphate <=> Dephospho-CoA. ATP + Pantetheine 4'-phosphate <=> Diphosphate + Dephospho-CoA (R03035, EC 2.7.7.3). Catalysed by pantetheine-phosphate adenylyltransferase: Adeh_1732.
(5) Dephospho-CoA => CoA. ATP + Dephospho-CoA <=> ADP + CoA (R00130, EC 2.7.1.24). Catalysed by dephospho-CoA kinase: Adeh_2684.

## Further reactions
  Pantetheine 4'-phosphate <=> Dephospho-CoA. Dephospho-CoA + H2O <=> Pantetheine 4'-phosphate + AMP (R03036, EC 3.6.1.9). Catalysed by nucleoside triphosphate diphosphatase: Adeh_2724.
  CoA + Apo-[acyl-carrier protein] => Acyl-carrier protein + Adenosine 3',5'-bisphosphate. CoA + Apo-[acyl-carrier protein] <=> Adenosine 3',5'-bisphosphate + Acyl-carrier protein (R01625, EC 2.7.8.7, 2.7.8.-). Catalysed by holo-[acyl-carrier protein] synthase: Adeh_1501; 4'-phosphopantetheinyl transferase: Adeh_3898.
  Pyruvate => (S)-2-Acetolactate. (S)-2-Acetolactate + CO2 <=> 2 Pyruvate (R00226, EC 2.2.1.6). Catalysed by acetolactate synthase I/II/III large subunit: Adeh_1978; acetolactate synthase I/III small subunit: Adeh_1977.
  (S)-2-Acetolactate => (R)-2,3-Dihydroxy-3-methylbutanoate. (R)-2,3-Dihydroxy-3-methylbutanoate + NADP+ <=> (S)-2-Acetolactate + NADPH + H+ (R04439, EC 1.1.1.86). Catalysed by ketol-acid reductoisomerase: Adeh_1976.
  (R)-2,3-Dihydroxy-3-methylbutanoate => 3-Methyl-2-oxobutanoic acid. (R)-2,3-Dihydroxy-3-methylbutanoate <=> 3-Methyl-2-oxobutanoic acid + H2O (R04441, EC 4.2.1.9). Catalysed by dihydroxy-acid dehydratase: Adeh_4111.
  5,6-Dihydrouracil <=> Uracil. 5,6-Dihydrouracil + NAD+ <=> Uracil + NADH + H+ (R00977, EC 1.3.1.1). Catalysed by dihydropyrimidine dehydrogenase (NAD+) subunit PreT: Adeh_2667.
  Pantetheine => Pantetheine 4'-phosphate. ATP + Pantetheine <=> ADP + Pantetheine 4'-phosphate (R02971, EC 2.7.1.33). Catalysed by type III pantothenate kinase: Adeh_2387.
  N-((R)-Pantothenoyl)-L-cysteine => (R)-4'-Phosphopantothenoyl-L-cysteine. ATP + N-((R)-Pantothenoyl)-L-cysteine <=> ADP + (R)-4'-Phosphopantothenoyl-L-cysteine (R04391, EC 2.7.1.33). Catalysed by type III pantothenate kinase: Adeh_2387.

## Modules complete in this genome
  Valine/isoleucine biosynthesis, pyruvate => valine / 2-oxobutanoate => isoleucine (M00019)
  Pantothenate biosynthesis, valine/L-aspartate => pantothenate (M00119)
  Coenzyme A biosynthesis, pantothenate => CoA (M00120)
